Glycolysis / Gluconeogenesis in Chlamydia psittaci VS225
Subsystem of Path2Models BMID000000142745, a genome-scale metabolic model of Chlamydia psittaci VS225. It holds 22 reactions and 19 genes.
The model assigns no subsystems; reactions are grouped by the KEGG pathway of their KEGG reaction, so a group may be only a fragment of its pathway. Arrows are two-way because the pipeline did not curate directions.

reaction | equation | compartment | EC | gene rule | PMID
D-fructose-1,6-bisphosphate D-glyceraldehyde-3-phosphate-lyase (glycerone-phosphate-forming) | D-fructofuranose 1,6-bisphosphate(4-) <-> D-glyceraldehyde 3-phosphate + glycerone phosphate | intracellular | 4.1.2.13 | B600_0579 | -
D-glyceraldehyde-3-phosphate:NAD+ oxidoreductase (phosphorylating) | H(+) + NADH(2-) + 3-phosphonato-D-glyceroyl phosphate(4-) <-> D-glyceraldehyde 3-phosphate + NAD(+) + phosphate | intracellular | 1.2.1.12, 1.2.1.13, 1.2.1.59 | B600_0137 | -
D-glyceraldehyde-3-phosphate aldose-ketose-isomerase | glycerone phosphate <-> D-glyceraldehyde 3-phosphate | intracellular | 5.3.1.1 | B600_0363 | -
D-glyceraldehyde-3-phosphate:NADP+ oxidoreductase (phosphorylating) | H(+) + 3-phosphonato-D-glyceroyl phosphate(4-) + NADPH <-> NADP(+) + D-glyceraldehyde 3-phosphate + phosphate | intracellular | 1.2.1.13, 1.2.1.59 | B600_0137 | -
enzyme N6-(dihydrolipoyl)lysine:NAD+ oxidoreductase | H(+) + NADH(2-) + Enzyme N6-(lipoyl)lysine <-> dihydrolipoylprotein + NAD(+) | intracellular | 1.8.1.4 | B600_1063 or B600_0258 or B600_0487 or B600_0488 or B600_0382 or B600_0553 or B600_0554 or B600_0555 | -
acetyl-CoA:enzyme N6-(dihydrolipoyl)lysine S-acetyltransferase | dihydrolipoylprotein + acetyl-CoA(4-) <-> CoA + [Dihydrolipoyllysine-residue acetyltransferase] S-acetyldihydrolipoyllysine | intracellular | 2.3.1.12 | B600_0553 or B600_0554 or B600_0555 or B600_1063 | -
R03270 | H(+) + [Dihydrolipoyllysine-residue acetyltransferase] S-acetyldihydrolipoyllysine + Thiamine diphosphate <-> 2-Hydroxyethyl-ThPP + Enzyme N6-(lipoyl)lysine | intracellular | 1.2.4.1 | B600_0554 or B600_0555 or B600_0553 or B600_1063 | -
pyruvate:thiamin diphosphate acetaldehydetransferase (decarboxylating) | H(+) + H(+) + pyruvate + Thiamine diphosphate <-> CO(2) + 2-Hydroxyethyl-ThPP | intracellular | 1.2.4.1, 2.2.1.6, 4.1.1.1 | B600_0554 or B600_0555 or B600_0553 or B600_1063 | -
GTP:oxaloacetate carboxy-lyase (adding GTP;phosphoenolpyruvate-forming) | H(+) + oxaloacetate + GTP <-> CO(2) + GDP(2-) + phosphoenolpyruvate | intracellular | 4.1.1.32 | B600_1043 | -
ITP:oxaloacetate carboxy-lyase (adding ITP; phosphoenolpyruvate-forming) | H(+) + CO(2) + phosphoenolpyruvate + IDP <-> ITP(3-) + oxaloacetate | intracellular | 4.1.1.32, 4.1.1.49 | B600_1043 | -
ATP:oxaloacetate carboxy-lyase (transphosphorylating;phosphoenolpyruvate-forming) | CO(2) + ADP + phosphoenolpyruvate <-> ATP + oxaloacetate | intracellular | 4.1.1.49 | B600_1043 | -
pyruvate:ferredoxin 2-oxidoreductase (CoA-acetylating) | H(+) + CO(2) + reduced ferredoxin + acetyl-CoA(4-) <-> CoA + oxidized ferredoxin + pyruvate | intracellular | 1.2.7.-, 1.2.7.1 | B600_0553 or B600_0554 or B600_0555 or B600_1063 | -
ATP:pyruvate 2-O-phosphotransferase | pyruvate + ATP <-> H(+) + ADP + phosphoenolpyruvate | intracellular | 2.7.1.40 | B600_0774 or B600_0143 | -
2-phospho-D-glycerate hydro-lyase (phosphoenolpyruvate-forming) | H2O + phosphoenolpyruvate <-> 2-phospho-D-glycerate | intracellular | 4.2.1.11 | B600_1099 | -
2-Phospho-D-glycerate 2,3-phosphomutase | 3-phospho-D-glycerate <-> 2-phospho-D-glycerate | intracellular | 5.4.2.1, 5.4.2.4 | B600_1029 | -
ATP:D-fructose-6-phosphate 1-phosphotransferase | H(+) + D-fructofuranose 1,6-bisphosphate(4-) + ADP <-> ATP + beta-D-fructofuranose 6-phosphate(2-) | intracellular | 2.7.1.11 | B600_0697 | -
alpha-D-Glucose 6-phosphate ketol-isomerase | beta-D-fructofuranose 6-phosphate(2-) <-> alpha-D-glucose 6-phosphate(2-) | intracellular | 5.3.1.9 | B600_0841 | -
alpha-D-Glucose 6-phosphate ketol-isomerase | alpha-D-glucose 6-phosphate(2-) <-> beta-D-glucose 6-phosphate(2-) | intracellular | 5.1.3.15, 5.3.1.9 | B600_0841 | -
D-glucose-6-phosphate aldose-ketose-isomerase | beta-D-fructofuranose 6-phosphate(2-) <-> beta-D-glucose 6-phosphate(2-) | intracellular | 5.3.1.9 | B600_0841 | -
D-Fructose-1,6-bisphosphate 1-phosphohydrolase | H2O + D-fructofuranose 1,6-bisphosphate(4-) <-> beta-D-fructofuranose 6-phosphate(2-) + phosphate | intracellular | 3.1.3.11 | B600_0697 | -
ADP:D-fructose-6-phosphate 1-phosphotransferase | H(+) + AMP + D-fructofuranose 1,6-bisphosphate(4-) <-> ADP + beta-D-fructofuranose 6-phosphate(2-) | intracellular | 2.7.1.146 | B600_0697 | -
ATP:3-phospho-D-glycerate 1-phosphotransferase | 3-phosphonato-D-glyceroyl phosphate(4-) + ADP <-> 3-phospho-D-glycerate + ATP | intracellular | 2.7.2.3 | B600_0076 | -

Genes: B600_0579, B600_0554, B600_0555, B600_0553, B600_1063, B600_0774, B600_0143, B600_1099, B600_1029, B600_0137, B600_0363, B600_0697, B600_0841, B600_0258, B600_0487, B600_0488, B600_0382, B600_0076, B600_1043